Pathway: Nucleotide excision repair - Halomonas sp. NyZ770
KEGG pathway hany03420
Organism: Halomonas sp. NyZ770 (Prokaryotes > Bacteria > other Gammaproteobacteria > Halomonas)
Derived from the reference map by orthology, which does not show that the pathway is active here.
Only part of this genome's gene assignments is listed here.
Class: Genetic Information Processing > Replication and repair

Genes:
ligB (LG409_00320): DNA ligase (NAD+) [K01972; EC 6.5.1.2]
ligA (LG409_14340): DNA ligase (NAD+) [K01972; EC 6.5.1.2]
polA (LG409_02860): DNA polymerase I [K02335; EC 2.7.7.7]
uvrA (LG409_00715): excinuclease ABC subunit A [K03701]
uvrB (LG409_08680): excinuclease ABC subunit B [K03702]
uvrC (LG409_11365): excinuclease ABC subunit C [K03703]
mfd (LG409_10155): transcription-repair coupling factor (superfamily II helicase) [K03723; EC 5.6.2.4]
